Generic genome-scale metabolic model of Homo sapiens (QuantitativeBiology/ai-hackathon-humangem): Drug metabolism (part 3 of 4)
Organism: Homo sapiens
572 reactions and 54 genes.

reaction | equation | compartment | EC | gene rule | PMID
MAR12397: cytochrome P450 (atorvastatin-lactone) | H+ + NADPH + O2 + atorvastatin-lactone => H2O + NADP+ + 4-hydroxy-atorvastatin-lactone / para-hydroxy-atorvastatin lactone | endoplasmic reticulum | 1.14.13.-, 1.14.14.1 | CYP3A5 or CYP3A4 | 14531725, 9804052, 12036392, 15998357, 16388406, 18720283
MAR12905: 4HATVLACitr | 4-hydroxy-atorvastatin-lactone / para-hydroxy-atorvastatin lactone [endoplasmic reticulum] <=> 4-hydroxy-atorvastatin-lactone / para-hydroxy-atorvastatin lactone [cytosol] | several | - | - | -
MAR12393: conversion of 4-hydroxy-atorvastatin-lactone to its acid form in hepatocytes | H2O + 4-hydroxy-atorvastatin-lactone / para-hydroxy-atorvastatin lactone => H+ + 4-hydroxy-atorvastatin-acid / para-hydroxy-atorvastatin acid | cytosol | 3.1.1.2 | PON3 | 11038166, 14531725, 11950779
MAR12394: efflux of 4-hydroxy-atorvastatin-acid into bile | ATP [cytosol] + H2O [cytosol] + 4-hydroxy-atorvastatin-acid / para-hydroxy-atorvastatin acid [cytosol] => ADP [cytosol] + H+ [cytosol] + Pi [cytosol] + 4-hydroxy-atorvastatin-acid / para-hydroxy-atorvastatin acid [extracellular] | several | - | ABCC2 or ABCB1 | 17470524, 16258024
MAR12395: efflux of 4-hydroxy-atorvastatin-acid into portal blood | 4-hydroxy-atorvastatin-acid / para-hydroxy-atorvastatin acid [cytosol] <=> 4-hydroxy-atorvastatin-acid / para-hydroxy-atorvastatin acid [extracellular] | several | - | - | 14531725, 9804052, 12036392, 18720283
MAR12398: conversion of 4-hydroxy-atorvastatin-lactone to its acid form in hepatocytes | ATP + 4-hydroxy-atorvastatin-acid / para-hydroxy-atorvastatin acid => AMP + PPi + 4-hydroxy-atorvastatin-lactone / para-hydroxy-atorvastatin lactone | cytosol | - | - | 11038166, 14531725, 11950779
MAR12399: efflux of 4-hydroxy-atorvastatin-lactone into bile | ATP [cytosol] + H2O [cytosol] + 4-hydroxy-atorvastatin-lactone / para-hydroxy-atorvastatin lactone [cytosol] => ADP [cytosol] + H+ [cytosol] + Pi [cytosol] + 4-hydroxy-atorvastatin-lactone / para-hydroxy-atorvastatin lactone [extracellular] | several | - | ABCC2 or ABCB1 | 17470524, 16258024
MAR12400: efflux of 4-hydroxy-atorvastatin-lactone into portal blood | 4-hydroxy-atorvastatin-lactone / para-hydroxy-atorvastatin lactone [cytosol] <=> 4-hydroxy-atorvastatin-lactone / para-hydroxy-atorvastatin lactone [extracellular] | several | - | - | 14531725, 9804052, 12036392, 18720283
MAR12904: 4HATVACIDitr | 4-hydroxy-atorvastatin-acid / para-hydroxy-atorvastatin acid [endoplasmic reticulum] <=> 4-hydroxy-atorvastatin-acid / para-hydroxy-atorvastatin acid [cytosol] | several | - | - | -
MAR12517: UDP glucuronosyltransferase (atorvastatin-lactone) | UDP-glucuronate + atorvastatin-lactone => H+ + UDP + atorvastatin-lactone-ether-glucuronide / G3 | endoplasmic reticulum | 2.4.1.17 | UGT2B7 or UGT1A1 or UGT1A8 or UGT1A3 or UGT1A4 | 17470524
MAR12521: atorvastatin-lactone-ether... hydrolysis | H2O + atorvastatin-lactone-ether-glucuronide / G3 => glucuronate + atorvastatin-lactone | endoplasmic reticulum | - | - | 17470524
MAR13009: ATVACIDitr | atorvastatin-acid [cytosol] <=> atorvastatin-acid [endoplasmic reticulum] | several | - | - | -
MAR12342: oxidation of atorvastatin acid to 2-hydroxy-atorvastatin-acid in hepatocytes | H+ + NADPH + O2 + atorvastatin-acid => H2O + NADP+ + 2-hydroxy-atorvastatin-acid / ortho-hydroxy-atorvastatin acid | endoplasmic reticulum | 1.14.13.-, 1.14.14.1 | CYP3A5 or CYP2C8 or CYP3A4 | 14531725, 9804052, 12036392, 15998357, 16388406, 18720283
MAR12340: glucuronidation of 2-hydroxy-atorvastatin-acid in hepatocytes | UDP-glucuronate + 2-hydroxy-atorvastatin-acid / ortho-hydroxy-atorvastatin acid => UDP + 2-hydroxy-atorvastatin-acyl-glucuronide | endoplasmic reticulum | 2.4.1.17 | UGT1A3 or UGT1A4 | 17470524, 16258024
MAR12884: 2HATVACIDGLUCitr | 2-hydroxy-atorvastatin-acyl-glucuronide [endoplasmic reticulum] <=> 2-hydroxy-atorvastatin-acyl-glucuronide [cytosol] | several | - | - | -
MAR12341: efflux of 2-hydroxy-atorvastatin-acyl-glucuronide into bile | ATP [cytosol] + H2O [cytosol] + 2-hydroxy-atorvastatin-acyl-glucuronide [cytosol] => ADP [cytosol] + H+ [cytosol] + Pi [cytosol] + 2-hydroxy-atorvastatin-acyl-glucuronide [extracellular] | several | - | ABCC2 or ABCB1 | 17470524, 16258024
MAR13026: 2HATVACIDitr | 2-hydroxy-atorvastatin-acid / ortho-hydroxy-atorvastatin acid [endoplasmic reticulum] <=> 2-hydroxy-atorvastatin-acid / ortho-hydroxy-atorvastatin acid [cytosol] | several | - | - | -
MAR12339: conversion of 2-hydroxy-atorvastatin-acid to its lactone form in hepatocytes | ATP + 2-hydroxy-atorvastatin-acid / ortho-hydroxy-atorvastatin acid => AMP + PPi + 2-hydroxy-atorvastatin-lactone / ortho-hydroxy-atorvastatin lactone | cytosol | - | - | 11038166, 14531725, 11950779
MAR12343: conversion of 2-hydroxy-atorvastatin-lactone to its acid form in hepatocytes | H2O + 2-hydroxy-atorvastatin-lactone / ortho-hydroxy-atorvastatin lactone => H+ + 2-hydroxy-atorvastatin-acid / ortho-hydroxy-atorvastatin acid | cytosol | 3.1.1.2 | PON3 | 11038166, 14531725, 11950779
MAR12344: efflux of 2-hydroxy-atorvastatin-acid into bile | ATP [cytosol] + H2O [cytosol] + 2-hydroxy-atorvastatin-acid / ortho-hydroxy-atorvastatin acid [cytosol] => ADP [cytosol] + H+ [cytosol] + Pi [cytosol] + 2-hydroxy-atorvastatin-acid / ortho-hydroxy-atorvastatin acid [extracellular] | several | - | ABCC2 or ABCB1 | 17470524, 16258024
MAR12345: efflux of 2-hydroxy-atorvastatin-acid into portal blood | 2-hydroxy-atorvastatin-acid / ortho-hydroxy-atorvastatin acid [cytosol] <=> 2-hydroxy-atorvastatin-acid / ortho-hydroxy-atorvastatin acid [extracellular] | several | - | - | 14531725, 9804052, 12036392, 18720283
MAR12350: efflux of 2-hydroxy-atorvastatin-lactone into bile | ATP [cytosol] + H2O [cytosol] + 2-hydroxy-atorvastatin-lactone / ortho-hydroxy-atorvastatin lactone [cytosol] => ADP [cytosol] + H+ [cytosol] + Pi [cytosol] + 2-hydroxy-atorvastatin-lactone / ortho-hydroxy-atorvastatin lactone [extracellular] | several | - | ABCC2 or ABCB1 | 17470524, 16258024
MAR12351: efflux of 2-hydroxy-atorvastatin-lactone into portal blood | 2-hydroxy-atorvastatin-lactone / ortho-hydroxy-atorvastatin lactone [cytosol] <=> 2-hydroxy-atorvastatin-lactone / ortho-hydroxy-atorvastatin lactone [extracellular] | several | - | - | 14531725, 9804052, 12036392, 18720283
MAR12392: oxidation of atorvastatin acid to 4-hydroxy-atorvastatin-acid in hepatocytes | H+ + NADPH + O2 + atorvastatin-acid => H2O + NADP+ + 4-hydroxy-atorvastatin-acid / para-hydroxy-atorvastatin acid | endoplasmic reticulum | 1.14.13.-, 1.14.14.1 | CYP3A5 or CYP2C8 or CYP3A4 | 14531725, 9804052, 12036392, 15998357, 16388406, 18720283
MAR12515: UDP glucuronosyltransferase (atorvastatin-acid) | UDP-glucuronate + atorvastatin-acid => UDP + atorvastatin-acyl-glucuronide / G2 | endoplasmic reticulum | 2.4.1.17 | UGT2B7 or UGT1A1 or UGT1A8 or UGT1A3 or UGT1A4 | 17470524
MAR12519: spontaneous conversion of glucuronide (G2) to lactone form of atorvastatin | atorvastatin-acyl-glucuronide / G2 => glucuronate + atorvastatin-lactone | endoplasmic reticulum | - | - | 17470524
MAR12516: UDP glucuronosyltransferase (atorvastatin-acid) | 2 UDP-glucuronate + atorvastatin-acid => 2 H+ + 2 UDP + atorvastatin-ether-glucuronide -G1 | endoplasmic reticulum | 2.4.1.17 | UGT1A9 or UGT1A3 or UGT1A4 | 17470524
MAR12512: atorvastatin-ether-glucuronide -G1 hydrolysis | 2 H2O + atorvastatin-ether-glucuronide -G1 => 2 glucuronate + atorvastatin-acid | endoplasmic reticulum | - | - | 17470524
MAR12867: uptake of torasemide into hepatocytes via OAT1 | AKG [cytosol] + Na+ [extracellular] + Torasemide [extracellular] <=> AKG [extracellular] + Na+ [cytosol] + Torasemide [cytosol] | several | - | SLC22A6 | 15039295, 16934049, 15592327, 10919840
MAR12868: uptake of torasemide into enterocytes via diffusion | Torasemide [extracellular] <=> Torasemide [cytosol] | several | - | - | -
MAR12986: TMDitr | Torasemide [cytosol] <=> Torasemide [endoplasmic reticulum] | several | - | - | -
MAR12860: tolyl methylhydroxylation of torasemide in hepatocytes | H+ + NADPH + O2 + Torasemide => H2O + NADP+ + Torasemide-M1 | endoplasmic reticulum | 1.14.13.- | CYP2C9 | 7891318, 9474471, 15592327, 16969365, 19442083
MAR12864: oxidation of torasemide-M1 to M5 in hepatocytes | O2 + Torasemide-M1 => H+ + H2O + Torasemide-M5 | endoplasmic reticulum | 1.14.13.- | CYP2C9 | 7891318, 9474471, 15592327, 16969365, 19442083
MAR12989: TMDM5itr | Torasemide-M5 [cytosol] <=> Torasemide-M5 [endoplasmic reticulum] | several | - | - | -
MAR12987: TMDM1itr | Torasemide-M1 [endoplasmic reticulum] <=> Torasemide-M1 [cytosol] | several | - | - | -
MAR12862: hydroxylation of torasemide to torasemide-M3 in hepatocytes | H+ + NADPH + O2 + Torasemide => H2O + NADP+ + Torasemide-M3 | endoplasmic reticulum | - | - | 7891318, 9474471, 15592327, 16969365, 19442083
MAR12988: TMDM3itr | Torasemide-M3 [cytosol] <=> Torasemide-M3 [endoplasmic reticulum] | several | - | - | -
MAR12760: efflux of losartan by P-gp from the enterocytes into lumen | ATP [cytosol] + H2O [cytosol] + Losartan [cytosol] => ADP [cytosol] + H+ [cytosol] + Pi [cytosol] + Losartan [extracellular] | several | 7.6.2.2 | ABCB1 | 20103563
MAR12773: uptake of losartan via diffusion into enterocytes | Losartan [extracellular] <=> Losartan [cytosol] | several | - | - | 10725273, 18824524
MAR12959: LSTNitr | Losartan [cytosol] <=> Losartan [endoplasmic reticulum] | several | - | - | -
MAR12756: oxidation of losartan to active metabolite EXP3174 (M6) in hepatocytes | O2 + Losartan => H+ + H2O + Losartan-E3174/ losartan-M6 | endoplasmic reticulum | 1.14.13.- | CYP2C9 or CYP3A4 | 16029066, 7736913, 1352222, 8529329, 7736926, 11408373
MAR12765: glucuronidation of losartan-M6 to losartan-M4 in hepatocytes | UDP-glucuronate + Losartan-E3174/ losartan-M6 => UDP + Losartan-M4 (glucuronide derivative) | endoplasmic reticulum | - | - | 16029066, 1352222, 18378273
MAR12962: LSTNM4itr | Losartan-M4 (glucuronide derivative) [cytosol] <=> Losartan-M4 (glucuronide derivative) [endoplasmic reticulum] | several | - | - | -
MAR13016: LST4EXPitr | Losartan-E3174/ losartan-M6 [endoplasmic reticulum] <=> Losartan-E3174/ losartan-M6 [cytosol] | several | - | - | -
MAR12758: formation of losartan-N1-glucuronide in hepatocytes | UDP-glucuronate + Losartan => UDP + Losartan-N1-glucuronide | endoplasmic reticulum | 2.4.1.17 | UGT1A10 | 18378273
MAR12958: LSTN1GLUCitr | Losartan-N1-glucuronide [cytosol] <=> Losartan-N1-glucuronide [endoplasmic reticulum] | several | - | - | -
MAR12761: oxidation of losartan to Losartan-M1 in hepatocytes | H+ + NADPH + O2 + Losartan => H2O + NADP+ + Losartan-M1 | endoplasmic reticulum | 1.14.13.- | CYP2C9 or CYP3A4 | 16029066, 1352222, 18378273
MAR12960: LSTNM1itr | Losartan-M1 [cytosol] <=> Losartan-M1 [endoplasmic reticulum] | several | - | - | -
MAR12763: oxidation of losartan to Losartan-M2 in hepatocytes | H+ + NADPH + O2 + Losartan => H2O + NADP+ + Losartan-M2 | endoplasmic reticulum | 1.14.13.- | CYP2C9 or CYP3A4 | 16029066, 1352222, 18378273
MAR12961: LSTNM2itr | Losartan-M2 [cytosol] <=> Losartan-M2 [endoplasmic reticulum] | several | - | - | -
MAR12767: oxidation of losartan to Losartan-M5 in hepatocytes | H+ + NADPH + O2 + Losartan => H2O + NADP+ + Losartan-M5 | endoplasmic reticulum | 1.14.13.- | CYP2C9 or CYP3A4 | 16029066, 1352222, 18378273
MAR12963: LSTNM5itr | Losartan-M5 [cytosol] <=> Losartan-M5 [endoplasmic reticulum] | several | - | - | -
MAR12770: UDP glucuronosyltransferase (Losartan) | UDP-glucuronate + Losartan => UDP + Losartan-N2-glucuronide / Losartan-M7 | endoplasmic reticulum | 2.4.1.17 | UGT2B7 or UGT2B17 or UGT1A9 or UGT1A1 or UGT1A8 or UGT1A10 or UGT1A3 or UGT1A7 or UGT1A4 | 16029066, 1352222, 18378273
MAR12964: LSTNM7itr | Losartan-N2-glucuronide / Losartan-M7 [endoplasmic reticulum] <=> Losartan-N2-glucuronide / Losartan-M7 [cytosol] | several | - | - | -
MAR12769: uptake of Losartan-N2-glucuronide / Losartan-M7 into hepatocytes via diffusion | Losartan-N2-glucuronide / Losartan-M7 [extracellular] <=> Losartan-N2-glucuronide / Losartan-M7 [cytosol] | several | - | - | 16029066
MAR12759: efflux of Losartan-N1-glucuronide into hepatic vein | Losartan-N1-glucuronide [cytosol] <=> Losartan-N1-glucuronide [extracellular] | several | - | - | 9918907, 16029066, 9518174, 1352222
MAR12762: efflux of Losartan-M1 into hepatic vein | Losartan-M1 [cytosol] <=> Losartan-M1 [extracellular] | several | - | - | 9918907, 16029066, 9518174, 1352222
MAR12764: efflux of Losartan-M2 into hepatic vein | Losartan-M2 [cytosol] <=> Losartan-M2 [extracellular] | several | - | - | 9918907, 16029066, 9518174, 1352222
MAR12766: efflux of Losartan-M4 (glucuronide derivative) into hepatic vein | Losartan-M4 (glucuronide derivative) [cytosol] <=> Losartan-M4 (glucuronide derivative) [extracellular] | several | - | - | 9918907, 16029066, 9518174, 1352222
MAR12768: efflux of Losartan-M5 into hepatic vein | Losartan-M5 [cytosol] <=> Losartan-M5 [extracellular] | several | - | - | 9918907, 16029066, 9518174, 1352222
MAR12793: efflux of N-desmethyl-rosuvastatin into bile | ATP [cytosol] + H2O [cytosol] + N-desmethyl-rosuvastatin [cytosol] => ADP [cytosol] + H+ [cytosol] + Pi [cytosol] + N-desmethyl-rosuvastatin [extracellular] | several | 7.6.2.2 | ABCG2 | -
MAR12801: oxidation of nifepine to nitropyridine metabolite in hepatocytes | NADP+ + nifedipine => H+ + NADPH + Nitropyridine metabolite of nifedipine | cytosol | - | - | 3203042, 12814972, 3609112
MAR12799: exit of nitropyridine metabolite of nifedipine into portal vein | Nitropyridine metabolite of nifedipine [cytosol] <=> Nitropyridine metabolite of nifedipine [extracellular] | several | - | - | 3203042
MAR12971: NFDNPYitr | Nitropyridine metabolite of nifedipine [cytosol] <=> Nitropyridine metabolite of nifedipine [endoplasmic reticulum] | several | - | - | -
MAR12796: demethylation of nitropyridine metabolite of nifedipine in hepatocytes | SAH + Nitropyridine metabolite of nifedipine => SAM + acid metabolite of nifedipine | endoplasmic reticulum | - | - | 3203042, 12814972, 3609112
MAR12794: oxidation of acid metabolite of nifedipine in hepatocytes | H+ + NADPH + O2 + acid metabolite of nifedipine => H2O + NADP+ + hydroxy metabolite of nifedipine | endoplasmic reticulum | 1.14.13.-, 1.14.14.1 | CYP3A5 or CYP3A4 | 3203042, 12814972, 3609112
MAR12972: NFDOHitr | hydroxy metabolite of nifedipine [endoplasmic reticulum] <=> hydroxy metabolite of nifedipine [cytosol] | several | - | - | -
MAR12797: lactonization of hydroxy metabolite of nifedipine in hepatocytes | H+ + hydroxy metabolite of nifedipine <=> H2O + lactone form of nifedipine | cytosol | - | - | 3203042, 12814972, 3609112
MAR12798: exit of lactone form of nifedipine into portal vein | lactone form of nifedipine [cytosol] <=> lactone form of nifedipine [extracellular] | several | - | - | 3203042
MAR12800: exit of hydroxy metabolite of nifedipine into portal vein | hydroxy metabolite of nifedipine [cytosol] <=> hydroxy metabolite of nifedipine [extracellular] | several | - | - | 3203042
MAR12999: NFDACitr | acid metabolite of nifedipine [endoplasmic reticulum] <=> acid metabolite of nifedipine [cytosol] | several | - | - | -
MAR12795: exit of acid metabolite of nifedipine into portal vein | acid metabolite of nifedipine [cytosol] <=> acid metabolite of nifedipine [extracellular] | several | - | - | 3203042
MAR12816: efflux of pitavastatin-M3 into bile | ATP [cytosol] + H2O [cytosol] + pitavastatin-M3 [cytosol] => ADP [cytosol] + H+ [cytosol] + Pi [cytosol] + pitavastatin-M3 [extracellular] | several | 7.6.2.2 | ABCG2 | -
MAR12831: efflux of rosuvastatin-5S-lactone into bile | ATP [cytosol] + H2O [cytosol] + rosuvastatin-5S-lactone [cytosol] => ADP [cytosol] + H+ [cytosol] + Pi [cytosol] + rosuvastatin-5S-lactone [extracellular] | several | 7.6.2.2 | ABCG2 | -
MAR12832: conversion of lactone to open acid form of rosuvastatin | H2O + rosuvastatin-5S-lactone => H+ + rosuvastatin | cytosol | 3.1.1.81 | PON3 | 14693307, 11256847, 22108655, 11950779, 15801541
MAR12872: efflux of thiomethyl-sulphoxide-acetaminophen-glucuronide into hepatic vein | ATP [cytosol] + H2O [cytosol] + thiomethyl-sulphoxide-acetaminophen-glucuronide [cytosol] => ADP [cytosol] + H+ [cytosol] + Pi [cytosol] + thiomethyl-sulphoxide-acetaminophen-glucuronide [extracellular] | several | - | - | 1026559, 11215692
MAR12902: 3OHACMPitr | 3-hydroxy-acetaminophen [cytosol] <=> 3-hydroxy-acetaminophen [endoplasmic reticulum] | several | - | - | -
MAR12929: AM1ACCSitr | AM1Ac (cyclosporine) [cytosol] <=> AM1Ac (cyclosporine) [endoplasmic reticulum] | several | - | - | -
MAR12933: AM1CGLCitr | AM1c-glucuronide (cyclosporine) [cytosol] <=> AM1c-glucuronide (cyclosporine) [endoplasmic reticulum] | several | - | - | -
MAR12947: EPOXTACitr | 31-O-Desmethyl,19-Hydroxy,37, 39-Epoxy-tacrolimus [cytosol] <=> 31-O-Desmethyl,19-Hydroxy,37, 39-Epoxy-tacrolimus [endoplasmic reticulum] | several | - | - | -
MAR12950: FVSTETitr | des-isopropyl-dihydro-fluvastatin-tetranor [cytosol] <=> des-isopropyl-dihydro-fluvastatin-tetranor [endoplasmic reticulum] | several | - | - | -
MAR12721: glucuronidation of des-isopropyl-dihydro-fluvastatin-tetranor | UDP-glucuronate + des-isopropyl-dihydro-fluvastatin-tetranor => H+ + UDP + des-isopropyl-dihydro-fluvastatin-tetranor-glucuronide | endoplasmic reticulum | - | - | 8104114
MAR12951: FVSTETGLUitr | des-isopropyl-dihydro-fluvastatin-tetranor-glucuronide [cytosol] <=> des-isopropyl-dihydro-fluvastatin-tetranor-glucuronide [endoplasmic reticulum] | several | - | - | -
MAR12954: GTACMPitr | glucuronide-thiomethyl-acetaminophen conjugate [cytosol] <=> glucuronide-thiomethyl-acetaminophen conjugate [endoplasmic reticulum] | several | - | - | -
MAR12990: TSACMGLUCitr | thiomethyl-sulphoxide-acetaminophen-glucuronide [cytosol] <=> thiomethyl-sulphoxide-acetaminophen-glucuronide [endoplasmic reticulum] | several | - | - | -
MAR13002: H2O2itr | H2O2 [endoplasmic reticulum] <=> H2O2 [cytosol] | several | - | AQP11 or AQP8 | 31546170
MAR13003: UDPRIBc | H2O + NAD+ + UDP-glucuronate => CO2 + NADH + udp-ribose | cytosol | - | - | -
MAR13005: PAPSitr | PAPS [endoplasmic reticulum] <=> PAPS [cytosol] | several | - | - | -
MAR12468: sulphation of acetaminophen in hepatocytes | PAPS + acetaminophen/paracetamol => H+ + PAP + sulphate-conjugate-acetaminophen | cytosol | 2.8.2.1 | SULT1A1 | 2088871, 11535246, 9194521, 11215692
MAR12850: efflux of acetaminophen-sulphate into hepatic vein | ATP [cytosol] + H2O [cytosol] + sulphate-conjugate-acetaminophen [cytosol] => ADP [cytosol] + H+ [cytosol] + Pi [cytosol] + sulphate-conjugate-acetaminophen [extracellular] | several | - | ABCC3 or ABCC4 | 17640958
MAR12552: conjugation of cyclosporine with sulphate for excretion in hepatocytes | PAPS + cyclosporine => H+ + PAP + cyclosporine-sulphate | cytosol | - | - | 8361996
MAR12553: efflux of cyclosporine-sulphate into bile | ATP [cytosol] + H2O [cytosol] + cyclosporine-sulphate [cytosol] => ADP [cytosol] + H+ [cytosol] + Pi [cytosol] + cyclosporine-sulphate [extracellular] | several | - | - | 8361996, 8595701, 3276417, 1788988
MAR12554: efflux of cyclosporine-sulphate into hepatic vein | cyclosporine-sulphate [cytosol] <=> cyclosporine-sulphate [extracellular] | several | - | - | 8361996, 8595701, 3276417, 1788988
MAR12848: sulphation of thiomethyl-acetaminophen conjugate in hepatocytes | PAPS + thiomethyl-conjugate-acetaminophen => H+ + PAP + sulphate-conjugate of thiomethyl-acetaminophen | cytosol | - | - | 1026559
MAR12849: efflux of sulphate-thiomethyl-acetaminophen conjugate into hepatic vein | ATP [cytosol] + H2O [cytosol] + sulphate-conjugate of thiomethyl-acetaminophen [cytosol] => ADP [cytosol] + H+ [cytosol] + Pi [cytosol] + sulphate-conjugate of thiomethyl-acetaminophen [extracellular] | several | - | - | 1026559, 11215692
MAR12874: sulphation of thiomethyl-sulphoxide-conjugate of acetaminophen in hepatocytes | PAPS + thiomethyl-sulphoxide-conjugate-acetaminophen => H+ + PAP + thiomethyl-sulphoxide-acetaminophen-sulphate | cytosol | - | - | 1026559
MAR12875: efflux of thiomethyl-sulphoxide-acetaminophen-sulphate into hepatic vein | ATP [cytosol] + H2O [cytosol] + thiomethyl-sulphoxide-acetaminophen-sulphate [cytosol] => ADP [cytosol] + H+ [cytosol] + Pi [cytosol] + thiomethyl-sulphoxide-acetaminophen-sulphate [extracellular] | several | - | - | 1026559, 11215692
MAR12308: oxidation of tacrolimus in hepatocytes | H+ + NADPH + O2 + Tacrolimus => 12-HT or M-VI, 12-hydroxy tacrolimus + H2O + NADP+ | endoplasmic reticulum | 1.14.13.-, 1.14.14.1 | CYP3A5 or CYP3A4 | 16501005, 12190331, 7536652, 1382896, 17965516
MAR12876: 12HTACRitr | 12-HT or M-VI, 12-hydroxy tacrolimus [endoplasmic reticulum] <=> 12-HT or M-VI, 12-hydroxy tacrolimus [cytosol] | several | - | - | -
MAR12309: efflux of 12-hydroxy tacrolimus into intestinal lumen by ABC transporter | ATP [cytosol] + 12-HT or M-VI, 12-hydroxy tacrolimus [cytosol] + H2O [cytosol] => ADP [cytosol] + 12-HT or M-VI, 12-hydroxy tacrolimus [extracellular] + H+ [cytosol] + Pi [cytosol] | several | - | - | 12190331
MAR12310: exit of 12-hydroxy tacrolimus into portal blood | 12-HT or M-VI, 12-hydroxy tacrolimus [cytosol] <=> 12-HT or M-VI, 12-hydroxy tacrolimus [extracellular] | several | - | - | 12676880, 8732283, 12676880
MAR12311: 13-O-desmethyl tacrolimus,... to 13,31-O-Didesmethyl-tacrolimus conversion | 13-O-desmethyl tacrolimus, 13-DMT or M-I + H+ + SAH => 13,31-O-Didesmethyl-tacrolimus + SAM | endoplasmic reticulum | - | - | 12190331, 7536652, 17965516
MAR12877: 13HTACRitr | 13,31-O-Didesmethyl-tacrolimus [endoplasmic reticulum] <=> 13,31-O-Didesmethyl-tacrolimus [cytosol] | several | - | - | -
MAR12313: efflux of 13,31-O-Didesmethyl-tacrolimus into bile | ATP [cytosol] + 13,31-O-Didesmethyl-tacrolimus [cytosol] + H2O [cytosol] => ADP [cytosol] + 13,31-O-Didesmethyl-tacrolimus [extracellular] + H+ [cytosol] + Pi [cytosol] | several | - | - | 10348790, 17965516, 12190331, 7534100
MAR12314: exit of 13,31-O-Didesmethyl-tacrolimus into hepatic vein | 13,31-O-Didesmethyl-tacrolimus [cytosol] => 13,31-O-Didesmethyl-tacrolimus [extracellular] | several | - | - | 10348790, 17965516, 12190331, 7534100
MAR12312: SAH to 13,31-O-Didesmethyl-tacrolimus conversion | H+ + SAH + 31-DMT or M-II, 31-O-desmethyl tacrolimus => 13,31-O-Didesmethyl-tacrolimus + SAM | endoplasmic reticulum | - | - | 12190331, 7536652, 17965516
MAR12315: demthylation of tacrolimus to 13-O-desmethyl tacrolimus in hepatocytes | H+ + SAH + Tacrolimus => 13-O-desmethyl tacrolimus, 13-DMT or M-I + SAM | endoplasmic reticulum | - | - | 16501005, 12190331, 7536652, 1382896
MAR12322: 13-O-desmethyl tacrolimus to 13,15-O-didesmethyl tacrolimus conversion | 13-O-desmethyl tacrolimus, 13-DMT or M-I + H+ + SAH => 13,15-O-didesmethyl tacrolimus + SAM | endoplasmic reticulum | - | - | 16501005, 12190331, 7536652, 1382896
MAR12879: 1513TACRitr | 13,15-O-didesmethyl tacrolimus [endoplasmic reticulum] <=> 13,15-O-didesmethyl tacrolimus [cytosol] | several | - | - | -
MAR12323: 13,15-O-didesmethyl tacrolimus phosphorylation | ATP [cytosol] + 13,15-O-didesmethyl tacrolimus [cytosol] + H2O [cytosol] => ADP [cytosol] + 13,15-O-didesmethyl tacrolimus [extracellular] + H+ [cytosol] + Pi [cytosol] | several | - | - | 12190331
MAR12324: exit of 13,15-O-didesmethyl tacrolimus into portal blood | 13,15-O-didesmethyl tacrolimus [cytosol] <=> 13,15-O-didesmethyl tacrolimus [extracellular] | several | - | - | 12676880, 8732283, 12676880
MAR13007: 13DMTitr | 13-O-desmethyl tacrolimus, 13-DMT or M-I [endoplasmic reticulum] <=> 13-O-desmethyl tacrolimus, 13-DMT or M-I [cytosol] | several | - | - | -
MAR12316: efflux of 13-O-desmethyl tacrolimus into intestinal lumen by ABC transporter | ATP [cytosol] + 13-O-desmethyl tacrolimus, 13-DMT or M-I [cytosol] + H2O [cytosol] => ADP [cytosol] + 13-O-desmethyl tacrolimus, 13-DMT or M-I [extracellular] + H+ [cytosol] + Pi [cytosol] | several | - | - | 12190331
MAR12317: exit of 13-O-desmethyl tacrolimus into portal blood | 13-O-desmethyl tacrolimus, 13-DMT or M-I [cytosol] <=> 13-O-desmethyl tacrolimus, 13-DMT or M-I [extracellular] | several | - | - | 12676880, 8732283, 12676880
MAR12318: oxidation of 4-OH-midazolam to 1,4-Dihydroxy-midazolam in hepatocytes | H+ + NADPH + O2 + 4-OH-midazolam => 1,4-Dihydroxy-midazolam + H2O + NADP+ | endoplasmic reticulum | 1.14.13.-, 1.14.14.1 | CYP3A5 or CYP3A4 | 8689807, 3196361, 8185679, 18256203, 17635335
MAR12878: 14HMDZitr | 1,4-Dihydroxy-midazolam [endoplasmic reticulum] <=> 1,4-Dihydroxy-midazolam [cytosol] | several | - | - | -
MAR12320: efflux of 1,4-Dihydroxy-midazolam into hepatic vein | 1,4-Dihydroxy-midazolam [cytosol] <=> 1,4-Dihydroxy-midazolam [extracellular] | several | - | - | 18256203, 7199324
MAR12319: oxidation of 1-OH-midazolam to 1,4-Dihydroxy-midazolam in hepatocytes | 1'-OH-midazolam + H+ + NADPH + O2 => 1,4-Dihydroxy-midazolam + H2O + NADP+ | endoplasmic reticulum | 1.14.13.-, 1.14.14.1 | CYP3A5 or CYP3A4 | 8689807, 3196361, 8185679, 18256203, 17635335
MAR12321: 15-DMT or M-III to 13,15-O-didesmethyl tacrolimus conversion | 15-DMT or M-III, 15-O-desmethyl tacrolimus + H+ + SAH => 13,15-O-didesmethyl tacrolimus + SAM | endoplasmic reticulum | - | - | 12190331, 7536652, 17965516
MAR12325: 15-DMT or M-III,... to 15,31-O-Didesmethyl-tacrolimus conversion | 15-DMT or M-III, 15-O-desmethyl tacrolimus + H+ + SAH => 15,31-O-Didesmethyl-tacrolimus + SAM | endoplasmic reticulum | - | - | 12190331, 7536652, 17965516
MAR12880: 1531TACRitr | 15,31-O-Didesmethyl-tacrolimus [endoplasmic reticulum] <=> 15,31-O-Didesmethyl-tacrolimus [cytosol] | several | - | - | -
MAR12326: efflux of 15, 31-O-Didesmethyl-tacrolimus into bile | ATP [cytosol] + 15,31-O-Didesmethyl-tacrolimus [cytosol] + H2O [cytosol] => ADP [cytosol] + 15,31-O-Didesmethyl-tacrolimus [extracellular] + H+ [cytosol] + Pi [cytosol] | several | - | - | 10348790, 17965516, 12190331, 7534100
MAR12327: exit of 15, 31-O-Didesmethyl-tacrolimus into hepatic vein | 15,31-O-Didesmethyl-tacrolimus [cytosol] => 15,31-O-Didesmethyl-tacrolimus [extracellular] | several | - | - | 10348790, 17965516, 12190331, 7534100
MAR12328: SAH to 15,31-O-Didesmethyl-tacrolimus conversion | H+ + SAH + 31-DMT or M-II, 31-O-desmethyl tacrolimus => 15,31-O-Didesmethyl-tacrolimus + SAM | endoplasmic reticulum | - | - | 12190331, 7536652, 17965516
MAR12329: demethylation of tacrolimus to 15-O-desmethyl tacrolimus in hepatocytes | H+ + SAH + Tacrolimus => 15-DMT or M-III, 15-O-desmethyl tacrolimus + SAM | endoplasmic reticulum | - | - | 16501005, 12190331, 7536652, 1382896
MAR13008: 15DMTitr | 15-DMT or M-III, 15-O-desmethyl tacrolimus [endoplasmic reticulum] <=> 15-DMT or M-III, 15-O-desmethyl tacrolimus [cytosol] | several | - | - | -
MAR12330: efflux of 15-O-desmethyl tacrolimus into intestinal lumen by ABC transporter | ATP [cytosol] + 15-DMT or M-III, 15-O-desmethyl tacrolimus [cytosol] + H2O [cytosol] => ADP [cytosol] + 15-DMT or M-III, 15-O-desmethyl tacrolimus [extracellular] + H+ [cytosol] + Pi [cytosol] | several | - | - | 12190331
MAR12331: exit of 15-O-desmethyl tacrolimus into portal blood | 15-DMT or M-III, 15-O-desmethyl tacrolimus [cytosol] <=> 15-DMT or M-III, 15-O-desmethyl tacrolimus [extracellular] | several | - | - | 12676880, 8732283, 12676880
MAR12335: glucuronidation of 1-OH-midazolam in enterocytes | 1'-OH-midazolam + UDP-glucuronate => 1'-OH-midazolam-glucuronide + H+ + UDP | endoplasmic reticulum | 2.4.1.17 | UGT2B4 or UGT2B7 or UGT1A4 | 17998299
MAR12337: oxidation of midazolam to 1-OH-midazolam in hepatocytes | H+ + NADPH + O2 + Midazolam => 1'-OH-midazolam + H2O + NADP+ | endoplasmic reticulum | 1.14.13.-, 1.14.14.1 | CYP3A5 or CYP3A4 | 8689807, 3196361, 8185679, 18256203, 17635335
MAR12997: 1OHMDZitr | 1'-OH-midazolam [endoplasmic reticulum] <=> 1'-OH-midazolam [cytosol] | several | - | - | -
MAR12338: efflux of 1-OH-midazolam into portal blood | 1'-OH-midazolam [cytosol] <=> 1'-OH-midazolam [extracellular] | several | - | - | 17498391
MAR12357: demethylation of tacrolimus to 31-O-desmethyl tacrolimus in hepatocytes | H+ + SAH + Tacrolimus => SAM + 31-DMT or M-II, 31-O-desmethyl tacrolimus | endoplasmic reticulum | - | - | 16501005, 12190331, 7536652, 1382896
MAR13011: 31DMTitr | 31-DMT or M-II, 31-O-desmethyl tacrolimus [endoplasmic reticulum] <=> 31-DMT or M-II, 31-O-desmethyl tacrolimus [cytosol] | several | - | - | -
MAR12358: efflux of 31-O-desmethyl tacrolimus into intestinal lumen by ABC transporter | ATP [cytosol] + H2O [cytosol] + 31-DMT or M-II, 31-O-desmethyl tacrolimus [cytosol] => ADP [cytosol] + H+ [cytosol] + Pi [cytosol] + 31-DMT or M-II, 31-O-desmethyl tacrolimus [extracellular] | several | - | - | 12190331
MAR12359: exit of 31-O-desmethyl tacrolimus into portal blood | 31-DMT or M-II, 31-O-desmethyl tacrolimus [cytosol] <=> 31-DMT or M-II, 31-O-desmethyl tacrolimus [extracellular] | several | - | - | 12676880, 8732283, 12676880
MAR12369: conversion of 3-hydroxy-lovastatin lactone to acid form | H2O + 3''-hydroxy-lovastatin lactone form => H+ + 3''-hydroxy-lovastatin acid form | cytosol | 3.1.1.2 | PON3 | 1929403